Tryptophan metabolism in Citrobacter sp. 30_2
Subsystem of AGORA 1.03 Citrobacter sp. 30_2, a genome-scale metabolic model of Citrobacter sp. 30_2. It holds 11 reactions and 12 genes.

1. Acetyl Coenzyme A C-Acetyltransferase, EC 2.3.1.9
   2 Acetyl-CoA <=> Acetoacetyl-CoA + CoA  (cytosol)
   Genes: 469595.3.peg.1756 or 469595.3.peg.2201 or 469595.3.peg.2201 or 469595.3.peg.2689 or 469595.3.peg.4672 or 469595.3.peg.4672 or 469595.3.peg.761 or 469595.3.peg.761

2. anthranilate synthase, EC 4.1.3.27
   chorismate + L-glutamine => anthranilate + L-glutamate(1-) + H+ + pyruvate  (cytosol)
   Genes: 469595.3.peg.110 and 469595.3.peg.111

3. anthranilate phosphoribosyltransferase, EC 2.4.2.18
   anthranilate + 5-Phospho-alpha-D-ribose 1-diphosphate => Diphosphate + N-(5-Phospho-D-ribosyl)anthranilate  (cytosol)
   Genes: 469595.3.peg.111

4. phosphoribosylanthranilate isomerase, EC 5.3.1.24
   N-(5-Phospho-D-ribosyl)anthranilate <=> 1-(2-Carboxyphenylamino)-1-deoxy-D-ribulose 5-phosphate  (cytosol)
   Genes: 469595.3.peg.112

5. indole-3-glycerol-phosphate synthase, EC 4.1.1.48
   1-(2-Carboxyphenylamino)-1-deoxy-D-ribulose 5-phosphate + H+ => C-(3-Indolyl)-glycerol 3-phosphate + CO2 + H2O  (cytosol)
   Genes: 469595.3.peg.112

6. tryptophan synthase (indoleglycerol phosphate), EC 4.2.1.20
   C-(3-Indolyl)-glycerol 3-phosphate + L-serine => Glyceraldehyde 3-phosphate + H2O + L-tryptophan  (cytosol)
   Genes: 469595.3.peg.113 and 469595.3.peg.114

7. Tryptophanase (L-tryptophan) irreversible
   H2O + L-tryptophan => Indole + Ammonium + pyruvate  (cytosol)
   Genes: 469595.3.peg.3220

8. tryptophan synthase (indole), EC 4.2.1.122, 4.2.1.20
   Indole + L-serine => H2O + L-tryptophan  (cytosol)
   Genes: 469595.3.peg.113 and 469595.3.peg.114

9. tryptophan transaminase, EC 2.6.1.27
   2-Oxoglutarate + L-tryptophan <=> L-glutamate(1-) + Indolepyruvate  (cytosol)
   Genes: 469595.3.peg.464

10. tryptophan synthase (indoleglycerol phosphate), EC 4.1.2.8, 4.2.1.20
   C-(3-Indolyl)-glycerol 3-phosphate => Glyceraldehyde 3-phosphate + Indole  (cytosol)
   Genes: 469595.3.peg.113 and 469595.3.peg.114

11. anthranilate synthase 2, EC 4.1.3.27
   chorismate + Ammonium => anthranilate + H2O + H+ + pyruvate  (cytosol)
   Genes: 469595.3.peg.110 and 469595.3.peg.111

Genes: 469595.3.peg.1756, 469595.3.peg.2201, 469595.3.peg.2689, 469595.3.peg.4672, 469595.3.peg.761, 469595.3.peg.111, 469595.3.peg.110, 469595.3.peg.112, 469595.3.peg.3220, 469595.3.peg.113, 469595.3.peg.114, 469595.3.peg.464